One subsystem of Lactobacillus plantarum 16 (Tjmoutinho/Lactobacillus), a genome-scale metabolic model of Lactiplantibacillus plantarum 16: 10 reactions and 8 genes.
The model file names no subsystems; reactions are grouped by the subsystem or pathway that their identifiers have in BiGG, VMH, KEGG or MetaCyc, so a group may be only a fragment of its pathway.

1. 2-amino-4-hydroxy-6-(D-erythro-1,2,3-trihydroxypropyl)-7,8-dihydropteridine glycolaldehyde-lyase, EC 4.1.2.25
   Dihydroneopterin <=> Glycolaldehyde + 6-hydroxymethyl dihydropterin  (cytosol)
   Genes: 1327988_._3_._peg_._2671

2. ATP:2-amino-4-hydroxy-6-hydroxymethyl-7,8-dihydropteridine 6'-pyrophosphotransferase, EC 2.7.6.3
   ATP + 6-hydroxymethyl dihydropterin <=> AMP + H+ + 2-Amino-4-hydroxy-6-hydroxymethyl-7-8-dihydropteridinediphosphate  (cytosol)
   Genes: 1327988_._3_._peg_._2670

3. 2-amino-4-hydroxy-6-hydroxymethyl-7,8-dihydropteridine-diphosphate:4-aminobenzoate 2-amino-4-hydroxydihydropteridine-6-methenyltransferase, EC 2.5.1.15
   ABEE + 2-Amino-4-hydroxy-6-hydroxymethyl-7-8-dihydropteridinediphosphate => PPi + H+ + Dihydropteroate  (cytosol)
   Genes: 1327988_._3_._peg_._2666 or 1327988_._3_._peg_._1637

4. 2-amino-4-hydroxy-6-hydroxymethyl-7,8-dihydropteridine:4-aminobenzoate 2-amino-4-hydroxydihydropteridine-6-methenyltransferase, EC 2.5.1.15
   ABEE + 6-hydroxymethyl dihydropterin <=> H2O + Dihydropteroate  (cytosol)
   Genes: 1327988_._3_._peg_._2666 or 1327988_._3_._peg_._1637

5. 7,8-dihydropteroate:L-glutamate ligase (ADP-forming), EC 6.3.2.12, 6.3.2.17
   ATP + L-Glutamate + Dihydropteroate => ADP + Phosphate + H+ + Dihydrofolate  (cytosol)
   Genes: (1327988_._3_._peg_._1888 or 1327988_._3_._peg_._2668) and (1327988_._3_._peg_._1888 or 1327988_._3_._peg_._2668)

6. GTP 8,9-hydrolase, EC 3.5.4.16
   H2O + GTP => Formamidopyrimidine nucleoside triphosphate  (cytosol)
   Genes: 1327988_._3_._peg_._2669 or 1327988_._3_._peg_._2695

7. formamidopyrimidine nucleoside triphosphate amidohydrolase, EC 3.5.4.16
   H2O + Formamidopyrimidine nucleoside triphosphate <=> Formate + H+ + 2,5-Diaminopyrimidine nucleoside triphosphate  (cytosol)
   Genes: 1327988_._3_._peg_._2669 or 1327988_._3_._peg_._2695

8. 2,5-Diaminopyrimidine nucleoside triphosphate mutase, EC 3.5.4.16
   2,5-Diaminopyrimidine nucleoside triphosphate <=> 2,5-Diamino-6-(5'-triphosphoryl-3',4'-trihydroxy-2'-oxopentyl)- amino-4-oxopyrimidine  (cytosol)
   Genes: 1327988_._3_._peg_._2669 or 1327988_._3_._peg_._2695

9. 2-Amino-4-hydroxy-6-(erythro-1,2,3-trihydroxypropyl) dihydropteridine triphosphate hydrolase, EC 3.5.4.16
   2,5-Diamino-6-(5'-triphosphoryl-3',4'-trihydroxy-2'-oxopentyl)- amino-4-oxopyrimidine => H2O + 7,8-Dihydroneopterin 3'-triphosphate  (cytosol)
   Genes: 1327988_._3_._peg_._2669 or 1327988_._3_._peg_._2695

10. Tetrahydrofolate:L-glutamate gamma-ligase (ADP-forming), EC 6.3.2.17
   ATP + L-Glutamate + Tetrahydrofolate => ADP + Phosphate + H+ + THF-L-glutamate  (cytosol)
   Genes: (1327988_._3_._peg_._1888 or 1327988_._3_._peg_._2668) and (1327988_._3_._peg_._1888 or 1327988_._3_._peg_._2668)

Subsystem: Folate biosynthesis